A KEGG organism pathway
Organism: Bacillus velezensis UCMB5036 (Prokaryotes > Bacteria > Bacilli > Bacillus)
Projected from a reference pathway through KEGG orthologs, so not all of it need apply to this organism.

Interactions and regulation (reference wiring, genes placed by orthology):
- Key: -> activation, -| inhibition, => induced expression, =| repressed expression, --- binding, -+- dissociation, ..> indirect effect, -/- lost interaction, ... state change.
- Orthophosphate is linked to phoR/BAM5036_3117 [phoR] (relation type not given)
- phoR/BAM5036_3117 [phoR] -> phoP (phosphorylation)
- phoP => phoA; phoD
- cssS -> cssR (phosphorylation)
- cssR => htrA/htrB
- comX -> comP
- comP -> comA (phosphorylation)
- degS -> degU (phosphorylation)
- Bacitracin/Ramoplanin A2/Vancomycin is linked to liaS (relation type not given)
- liaS -> liaR (phosphorylation)
- liaR => liaI; liaH; liaG; liaS; liaR
- desK -> desR (phosphorylation)
- desR => des
- Oxygen is linked to resE (relation type not given)
- resE -> resD (phosphorylation)
- resD => ctaA
- yycG -> yycF/yvrH (phosphorylation)
- yycF/yvrH => sacB
- ydfH -> ydfI (phosphorylation)
- ydfI => ydfJ
- Bacitracin is linked to bceS (relation type not given)
- bceS -> bceR (phosphorylation)
- bceR => bceA; bceB
- yxdK -> yxdJ (phosphorylation)
- yxdJ => yxdL; yxdM
- the complex of cheA + mcpC group (mcpC, tlpB, mcpA, tlpA, mcpB) + cheW -> cheY/yneI; cheB; cheV (phosphorylation)
- cheB -| mcpC group (demethylation)
- cheR -> mcpC group (methylation)
- spaK -> spaR (phosphorylation)
- spaR => spaK; spaR; srtF; spaE; spaG
- kinB -> spo0F (phosphorylation)
- spo0F -> spo0B (phosphorylation)
- spo0B -> spo0A (phosphorylation)
- kinA -> spo0F (phosphorylation)
- kinC -> spo0A; spo0F (phosphorylation)
- kinD -> spo0F; spo0A (phosphorylation)
- kinE -> spo0F; spo0A (phosphorylation)
- Magnesium cation/Citrate is linked to citS (relation type not given)
- citS -> citT (phosphorylation)
- citT => citM
- Succinate/Fumarate is linked to dctS (relation type not given)
- dctS -> dctR (phosphorylation)
- dctR => dctP
- (S)-Malate is linked to yufL (relation type not given)
- yufL -> yufM
- yufM => mleA group (mleA, ytsJ, malS, maeA); cimH
- lytS -> lytT (phosphorylation)
- lytT => lrgA; lrgB
- L-Glutamine is linked to ycbA (relation type not given)
- ycbA -> glnL (phosphorylation)
- glnL => glsA/glsB; glnT
- flgM -| sigD

Genes:
- phoR (BAM5036_2554): two-component sensor histidine kinase [K07636; EC 2.7.13.3]
- BAM5036_3117: putative two-component sensor histidine kinase [K07636; EC 2.7.13.3]
- phoP (BAM5036_2555): two-component response regulator [K07658]
- phoA (BAM5036_0869): alkaline phosphatase A [K01077; EC 3.1.3.1]
- phoD (BAM5036_0248): alkaline phosphatase D [K01113; EC 3.1.3.1]
- pstS (BAM5036_2250): phosphate ABC transporter (binding lipoprotein) [K02040]
- cssS (BAM5036_2925): two-component sensor histidine kinase [K07650; EC 2.7.13.3]
- cssR (BAM5036_2924): two-component response regulator [K07770]
- htrA (BAM5036_1209): membrane bound serine protease Do, quality control protease (heat-shock protein) [K04771; EC 3.4.21.107]
- htrB (BAM5036_2923): HtrA-like serine protease [K04771; EC 3.4.21.107]
- hag (BAM5036_3173): flagellin protein [K02406]
- sigD (BAM5036_1568): RNA polymerase sigma-28 factor (sigma-D) [K02405]
- motA (BAM5036_1281): motility protein A; MotA component of the stator flagellum complex [K02556]
- ytxD (BAM5036_2623): putative flagellar motor component [K02556]
- resE (BAM5036_2051): two-component sensor histidine kinase ResE [K07651; EC 2.7.13.3]
- resD (BAM5036_2052): two-component response regulator [K07775]
- ctaA (BAM5036_1409): heme-A synthase [K02259; EC 1.17.99.9]
- yycG (BAM5036_3660): two-component sensor histidine kinase [YycG] [K07652; EC 2.7.13.3]
- yycF (BAM5036_3661): two-component response regulator [YycF] [K07668]
- yvrH (BAM5036_1749): Transcriptional regulatory protein yvrH [K07668]
- sacB (BAM5036_3682): levansucrase [K00692; EC 2.4.1.10]
- dnaA (BAM5036_0002): chromosomal replication initiator protein DnaA [K02313]
- bceS (BAM5036_2671): two-component sensor histidine kinase controlling resistance to antibiotics affecting the envelope [YtsA] [K11629; EC 2.7.13.3]
- bceR (BAM5036_2672): two-component response regulator controlling resistance to antibiotics affecting the envelope [YtsB] [K11630]
- bceA (BAM5036_2670): bacitracin ABC efflux transporter (ATP-binding protein) [K11631]
- bceB (BAM5036_2669): ABC transporter (permease) [K11632]
- dltA (BAM5036_3491): D-alanine:D-alanyl-carrier protein ligase [K03367; EC 6.1.1.13]
- dltB (BAM5036_3492): putative D-alanine esterase for lipoteichoic acid and wall teichoic acid [K03739]
- dltC (BAM5036_3493): D-alanyl carrier protein [K14188; EC 6.1.1.13]
- dltD (BAM5036_3494): putative D-alanine esterase for lipoteichoic acid and wall teichoic acid synthesis [K03740]
- mprF (BAM5036_0763): phosphatidylglycerol lysyltransferase involved in lysinylation of phospholipids [K14205; EC 2.3.2.3]
- yxdK (BAM5036_3582): two-component sensor histidine kinase [YxdJ] [K11633; EC 2.7.13.3]
- yxdJ (BAM5036_3583): two-component response regulator [YxdK] [K11634]
- yxdL (BAM5036_3581): ABC transporter (ATP-binding protein); efflux of cationic peptides [K11635]
- yxdM (BAM5036_3580): ABC transporter (permease); efflux of cationic peptides [K11636]
- yodJ (BAM5036_1873): D-alanyl-D-alanine carboxypeptidase lipoprotein [K07260; EC 3.4.17.14]
- spaK (BAM5036_3011): Sensor histidine kinase spaK [K20487; EC 2.7.13.3]
- spaR (BAM5036_3012): Transcriptional regulatory protein spaR [K20488]
- srtF (BAM5036_3015): Lantibiotic transport ATP-binding protein SrtF [K20490]
- spaE (BAM5036_3014): SpaE [K20491]
- spaG (BAM5036_3013): SpaG [K20492]
- kinA (BAM5036_1314): sporulation-specific ATP-dependent protein histidine kinase [K02491; EC 2.7.13.3]
- kinB (BAM5036_2769): two-component sensor histidine kinase [K07697; EC 2.7.13.3]
- kapB (BAM5036_2770): factor required for KinB signal transduction and activation of the phosphorelay to sporulation [K06347]
- kinC (BAM5036_1361): two-component sensor histidine kinase [K07698; EC 2.7.13.3]
- kinD (BAM5036_1278): histidine kinase phosphorylating Spo0A [K13532; EC 2.7.13.3]
- kinE (BAM5036_1267): two-component sensor histidine kinase [K13533; EC 2.7.13.3]
- spo0F (BAM5036_3359): two-component response regulator [K02490]
- spo0B (BAM5036_2439): sporulation initiation phosphotransferase [K06375; EC 2.7.-.-]
- spo0A (BAM5036_2177): Stage 0 sporulation two-component response regulator (Spo0A) [K07699]
- citS (BAM5036_0689): two-component sensor histidine kinase [K11637; EC 2.7.13.3]
- citT (BAM5036_0690): two-component response regulator [K11638]
- citM (BAM5036_0692): transporter of divalent metal ions/citrate complexes [K11639]
- dctS (BAM5036_0433): two-component sensor histidine kinase [K11691; EC 2.7.13.3]
- dctR (BAM5036_0434): two-component response regulator [K11692]
- yufL (BAM5036_2776): two-component sensor histidine kinase [YufM] [K11614; EC 2.7.13.3]
- yufM (BAM5036_2777): two-component response regulator [YufL] [K11615]
- mleA (BAM5036_2093): NAD-dependent malic enzyme (conversion of malate into pyruvate) [K00027; EC 1.1.1.38]
- ytsJ (BAM5036_2568): NADP-dependent malic enzyme (conversion of malate into pyruvate) [K00027; EC 1.1.1.38]
- malS (BAM5036_2637): NAD-dependent malic enzyme (conversion of malate into pyruvate) [K00027; EC 1.1.1.38]
- maeA (BAM5036_3351): NAD-dependent malic enzyme (conversion of malate into pyruvate) [K00027; EC 1.1.1.38]
- cimH (BAM5036_3522): citrate/malate/H+ symporter [K11616]
- lytS (BAM5036_2537): Sensor protein lytS (two-component sensor histidine kinase) [K07704; EC 2.7.13.3]
- lytT (BAM5036_2536): Sensory transduction protein lytT (two-component response regulator [LytS]) [K07705]
- lrgA (BAM5036_2535): antiholin factor [K05338]
- lrgB (BAM5036_2534): antiholin factor [K05339]
- narG (BAM5036_3373): nitrate reductase (alpha subunit) [K00370; EC 1.7.5.1, 1.7.99.-]
- narH (BAM5036_3372): nitrate reductase (beta subunit) [K00371; EC 1.7.5.1, 1.7.99.-]
- narI (BAM5036_3370): nitrate reductase (gamma subunit) [K00374; EC 1.7.5.1, 1.7.99.-]
- narJ (BAM5036_3371): nitrate reductase molybdenum cofactor assembly chaperone NarJ [K00373]
- csrA (BAM5036_3174): carbon storage regulator [K03563]
- comX (BAM5036_2793): Competence pheromone [K02253]
- comP (BAM5036_2792): two-component sensor histidine kinase [K07680; EC 2.7.13.3]
- comA (BAM5036_2791): two-component response regulator [K07691]
- degS (BAM5036_3187): two-component sensor histidine kinase [K07777; EC 2.7.13.3]
- degU (BAM5036_3186): two-component response regulator [K07692]
- desK (BAM5036_3605): two-component sensor histidine kinase [DesR] [K07778; EC 2.7.13.3]
- desR (BAM5036_3604): two-component response regulator [DesK] [K07693]
- des (BAM5036_3606): fatty acid desaturase [K10255; EC 1.14.19.23, 1.14.19.45]
- liaS (BAM5036_2934): two-component sensor histidine kinase [YvqC] sensing cell wall stress [K11617; EC 2.7.13.3]
- liaR (BAM5036_2933): two-component response regulator [YvqE] responding to cell wall stress [K11618]
- liaI (BAM5036_2938): permease [K11619]
- liaH (BAM5036_2937): modulator of liaIHGFSR (yvqIHGFEC) operon expression [K11620]
- liaG (BAM5036_2936): Protein liaG [K11621]
- liaF (BAM5036_2935): integral inner membrane protein [K11622]
- ydfH (BAM5036_0519): two-component sensor histidine kinase [YdfI] [K11623; EC 2.7.13.3]
- ydfI (BAM5036_0520): two-component response regulator [YdfH] [K11624]
- ydfJ (BAM5036_0521): putative proton metabolite efflux transporter [K11625]
- glnK (BAM5036_3298): nitrogen-regulated PII-like regulator protein [K04751]
- glnA (BAM5036_1670): glutamine synthetase [K01915; EC 6.3.1.2]
- yodS (BAM5036_1888): putative aminoacyloate CoA-transferase [K01034; EC 2.8.3.8, 2.8.3.9]
- yodR (BAM5036_1887): putative acyloate-acetoacetate CoA-transferase [K01035; EC 2.8.3.8, 2.8.3.9]
- yhfS (BAM5036_0956): putative acetyl-CoA C-acetyltransferase [K00626; EC 2.3.1.9]
- mmgA (BAM5036_2168): degradative acetoacetyl-CoA thiolase [K00626; EC 2.3.1.9]
- dctP (BAM5036_0435): C4-dicarboxylate transport protein [K11103]
- sigL (BAM5036_3066): RNA polymerase sigma-54 factor (sigma-L) [K03092]
- cheR (BAM5036_2015): Chemotaxis protein methyltransferase cheR (methyl-accepting chemotaxis proteins (MCPs) methyltransferase) [K00575; EC 2.1.1.80]
- mcpC (BAM5036_1310): Methyl-accepting chemotaxis protein mcpC [K03406]
- tlpB (BAM5036_2740): methyl-accepting chemotaxis protein [K03406]
- mcpA (BAM5036_2741): Methyl-accepting chemotaxis protein mcpA [K03406]
- tlpA (BAM5036_2742): methyl-accepting chemotaxis protein [K03406]
- mcpB (BAM5036_2743): Methyl-accepting chemotaxis protein mcpB [K03406]
- cheW (BAM5036_1565): Chemotaxis protein CheW (Positive regulator of CheA protein activity (CheW)) [K03408]
- cheA (BAM5036_1564): Chemotaxis protein CheA (chemotactic two-component sensor histidine kinase) [K03407; EC 2.7.13.3]
- cheY (BAM5036_1554): regulator of chemotaxis and motility (Chemotaxis regulator-transmits chemoreceptor signals to flagelllar motor components CheY) [K03413]
- yneI (BAM5036_1713): putative response regulator (CheY homolog) [K03413]
- cheB (BAM5036_1563): Chemotaxis response regulator protein-glutamate methylesterase CheB [K03412; EC 3.1.1.61, 3.5.1.44]
- cheV (BAM5036_1317): Chemotaxis protein CheV (coupling protein and response regulator for CheA activity in response to attractants (chemotaxis)) [K03415]
- ycbA (BAM5036_0236): two-component sensor histidine kinase [GlnL] for glutamine degradation [K07717; EC 2.7.13.3]
- glnL (BAM5036_0237): two-component response regulator [GlnJ] for glutamine utilisation [K07719]
- glsA (BAM5036_0235): glutaminase [K01425; EC 3.5.1.2]
- glsB (BAM5036_1405): glutaminase [K01425; EC 3.5.1.2]
- glnT (BAM5036_0234): glutamine transporter [K11626]
- ythA (BAM5036_2706): putative cytochrome bd menaquinol oxidase subunit I [K00425; EC 7.1.1.7]
- cydA (BAM5036_3521): cytochrome bd ubiquinol oxidase (subunit I) [K00425; EC 7.1.1.7]
- ythB (BAM5036_2707): putative cytochrome bd menaquinol oxidase subunit II [K00426; EC 7.1.1.7]
- cydB (BAM5036_3520): cytochrome bd ubiquinol oxidase (subunit II) [K00426; EC 7.1.1.7]
- yfkJ (BAM5036_0722): protein-tyrosine-phosphatase [K25307; EC 3.1.3.48]
- mnaA (BAM5036_3204): UDP-N-acetylmannosamine 2-epimerase [K01791; EC 5.1.3.14]
- eglS (BAM5036_1746): endo-1,4-beta-glucanase [K01179; EC 3.2.1.4]
- flgM (BAM5036_3180): anti-sigma factor repressor of sigma(D)-dependent transcription [K02398]

The pathway described above: Two-component system - Bacillus velezensis UCMB5036
KEGG pathway baml02020
Class: Environmental Information Processing > Signal transduction

Two-component signal transduction systems enable bacteria to sense, respond, and adapt to changes in their environment or in their intracellular state. Each two-component system consists of a sensor protein-histidine kinase (HK) and a response regulator (RR). In the prototypical two-component pathway, the sensor HK phosphorylates its own conserved His residue in response to a signal(s) in the environment. Subsequently, the phosphoryl group of HK is transferred onto a specific Asp residue on the RR. The activated RR can then effect changes in cellular physiology, often by regulating gene expression. Two-component pathways thus often enable cells to sense and respond to stimuli by inducing changes in transcription.
